Path2Models BMID000000142576: Purine metabolism
Organism: Mycoplasma gallisepticum CA06_2006.052-5-2P
36 reactions and 22 genes.
The model assigns no subsystems; reactions are grouped by the KEGG pathway of their KEGG reaction, so a group may be only a fragment of its pathway. Arrows are two-way because the pipeline did not curate directions.

1. ATP:pyruvate 2-O-phosphotransferase, EC 2.7.1.40
   pyruvate + ATP <-> H(+) + ADP + phosphoenolpyruvate  (intracellular)
   Genes: HFMG06CAA_3711

2. GTP:pyruvate 2-O-phosphotransferase, EC 2.7.1.40
   H(+) + pyruvate + GTP <-> H(+) + GDP(2-) + phosphoenolpyruvate  (intracellular)
   Genes: HFMG06CAA_3711

3. 2'-Deoxyguanosine 5'-diphosphate:oxidized-thioredoxin 2'-oxidoreductase, EC 1.17.4.1
   thioredoxin + GDP(2-) <-> thioredoxin disulfide + H2O + dGDP  (intracellular)
   Genes: HFMG06CAA_0327 or HFMG06CAA_0339

4. ATP:dGMP phosphotransferase, EC 2.7.4.12, 2.7.4.8
   dGDP + ADP <-> ATP + dGMP(2-)  (intracellular)
   Genes: HFMG06CAA_5030

5. dGTP:pyruvate 2-O-phosphotransferase, EC 2.7.1.40
   pyruvate + dGTP(3-) <-> H(+) + dGDP + phosphoenolpyruvate  (intracellular)
   Genes: HFMG06CAA_3711

6. ATP:dGDP phosphotransferase, EC 2.7.4.6
   H(+) + ATP + dGDP <-> dGTP(3-) + ADP  (intracellular)
   Genes: HFMG06CAA_3711

7. Deoxyguanosine 5'-triphosphate:DNA deoxynucleotidyltransferase (DNA-directed), EC 2.7.7.7
   diphosphate(3-) + DNA <-> dGTP(3-) + DNA  (intracellular)
   Genes: HFMG06CAA_0673 or HFMG06CAA_1916 or HFMG06CAA_1929 or HFMG06CAA_4463 or HFMG06CAA_4802 or HFMG06CAA_5624 or HFMG06CAA_5685

8. Deoxyadenosine 5'-triphosphate:DNA deoxynucleotidyltransferase (DNA-directed), EC 2.7.7.7
   diphosphate(3-) + DNA <-> dATP + DNA  (intracellular)
   Genes: HFMG06CAA_0673 or HFMG06CAA_1916 or HFMG06CAA_1929 or HFMG06CAA_4463 or HFMG06CAA_4802 or HFMG06CAA_5624 or HFMG06CAA_5685

9. dATP:pyruvate 2-O-phosphotransferase, EC 2.7.1.40
   pyruvate + dATP <-> H(+) + dADP + phosphoenolpyruvate  (intracellular)
   Genes: HFMG06CAA_3711

10. 2'-Deoxyadenosine 5'-diphosphate:oxidized-thioredoxin 2'-oxidoreductase, EC 1.17.4.1
   thioredoxin + ADP <-> thioredoxin disulfide + H2O + dADP  (intracellular)
   Genes: HFMG06CAA_0327 or HFMG06CAA_0339

11. ATP:dAMP phosphotransferase, EC 2.7.4.11, 2.7.4.3
   dADP + ADP <-> ATP + dAMP  (intracellular)
   Genes: HFMG06CAA_0459

12. ATP:dADP phosphotransferase, EC 2.7.4.6
   ATP + dADP <-> dATP + ADP  (intracellular)
   Genes: HFMG06CAA_3711

13. ATP:GMP phosphotransferase, EC 2.7.4.8
   H(+) + GMP(3-) + ATP <-> GDP(2-) + ADP  (intracellular)
   Genes: HFMG06CAA_5030

14. ATP:GDP phosphotransferase, EC 2.7.4.6, 2.7.4.8
   H(+) + GTP + ADP <-> ATP + GDP(2-)  (intracellular)
   Genes: HFMG06CAA_3711

15. ATP:D-ribose-5-phosphate diphosphotransferase, EC 2.7.6.1
   H(+) + AMP + 5-phosphoribosyl diphosphate <-> ATP + D-ribose 5-phosphate  (intracellular)
   Genes: HFMG06CAA_4519

16. 5'-Inosinate phosphoribohydrolase, EC 3.2.2.12
   hypoxanthine + D-ribose 5-phosphate <-> IMP(2-) + H2O  (intracellular)
   Genes: HFMG06CAA_0173

17. IMP:diphosphate phospho-D-ribosyltransferase, EC 2.4.2.8
   hypoxanthine + 5-phosphoribosyl diphosphate <-> diphosphate(3-) + IMP(2-)  (intracellular)
   Genes: HFMG06CAA_0173

18. ATP:polynucleotide adenylyltransferase, EC 2.7.7.19, 2.7.7.48, 2.7.7.6
   ATP + A 3'-phosphopolynucleotide <-> diphosphate(3-) + A 3'-phosphopolynucleotide  (intracellular)
   Genes: HFMG06CAA_1682 or HFMG06CAA_1704 or HFMG06CAA_4947 or HFMG06CAA_5154

19. GTP:RNA guanylyltransferase (DNA-directed), EC 2.7.7.48, 2.7.7.6
   A 3'-phosphopolynucleotide + GTP <-> diphosphate(3-) + A 3'-phosphopolynucleotide  (intracellular)
   Genes: HFMG06CAA_1682 or HFMG06CAA_1704 or HFMG06CAA_4947 or HFMG06CAA_5154

20. AMP:diphosphate phospho-D-ribosyltransferase, EC 2.4.2.7, 2.4.2.8
   adenine + 5-phosphoribosyl diphosphate <-> diphosphate(3-) + AMP  (intracellular)
   Genes: HFMG06CAA_1474

21. Xanthosine-5'-phosphate:ammonia ligase (AMP-forming), EC 6.3.4.1, 6.3.5.2
   2 H(+) + diphosphate(3-) + GMP(3-) + AMP <-> NH4(+) + 5'-xanthylate(2-) + ATP  (intracellular)
   Genes: HFMG06CAA_0113

22. Xanthosine-5'-phosphate:L-glutamine amido-ligase (AMP-forming), EC 6.3.4.1, 6.3.5.2
   H2O + 5'-xanthylate(2-) + ATP + L-glutamine zwitterion <-> 2 H(+) + diphosphate(3-) + GMP(3-) + AMP + L-glutamate  (intracellular)
   Genes: HFMG06CAA_0113

23. GMP:diphosphate 5-phospho-alpha-D-ribosyltransferase, EC 2.4.2.22, 2.4.2.7, 2.4.2.8
   guanine + 5-phosphoribosyl diphosphate <-> diphosphate(3-) + GMP(3-)  (intracellular)
   Genes: HFMG06CAA_0173 or HFMG06CAA_1474

24. XMP:pyrophosphate phosphoribosyltransferase, EC 2.4.2.22, 2.4.2.8
   9H-xanthine + 5-phosphoribosyl diphosphate <-> diphosphate(3-) + 5'-xanthylate(2-)  (intracellular)
   Genes: HFMG06CAA_0173

25. 1-(5'-Phosphoribosyl)-5-amino-4-imidazolecarboxamide:pyrophosphate phosphoribosyltransferase, EC 2.4.2.7
   5-phosphoribosyl diphosphate + 5-amino-4-imidazolecarboxyamide <-> diphosphate(3-) + 5-amino-1-(5-phospho-D-ribosyl)imidazole-4-carboxamide(2-)  (intracellular)
   Genes: HFMG06CAA_1474

26. ATP:AMP phosphotransferase, EC 2.7.4.3
   AMP + ATP <-> 2 ADP  (intracellular)
   Genes: HFMG06CAA_0459

27. Deoxyinosine:orthophosphate ribosyltransferase, EC 2.4.2.1, 2.4.2.4
   hypoxanthine + 2-deoxy-alpha-D-ribose 1-phosphate(2-) <-> phosphate + 2'-deoxyinosine  (intracellular)
   Genes: HFMG06CAA_4585

28. Adenosine:phosphate alpha-D-ribosyltransferase, EC 2.4.2.1, 2.4.2.28
   adenosine + phosphate <-> adenine + alpha-D-ribose 1-phosphate(2-)  (intracellular)
   Genes: HFMG06CAA_4585

29. Deoxyadenosine:orthophosphate ribosyltransferase, EC 2.4.2.1, 2.4.2.4
   adenine + 2-deoxy-alpha-D-ribose 1-phosphate(2-) <-> 2'-deoxyadenosine + phosphate  (intracellular)
   Genes: HFMG06CAA_4585

30. Adenosine ribohydrolase, EC 3.2.2.1, 3.2.2.7, 3.2.2.8
   H2O + adenosine <-> adenine + beta-D-ribose  (intracellular)
   Genes: HFMG06CAA_4585

31. Xanthosine:orthophosphate ribosyltransferase, EC 2.4.2.-, 2.4.2.1
   9H-xanthine + alpha-D-ribose 1-phosphate(2-) <-> xanthosine + phosphate  (intracellular)
   Genes: HFMG06CAA_4585

32. inosine:phosphate alpha-D-ribosyltransferase, EC 2.4.2.1, 2.4.2.15, 2.4.2.44
   hypoxanthine + alpha-D-ribose 1-phosphate(2-) <-> inosine + phosphate  (intracellular)
   Genes: HFMG06CAA_4585

33. guanosine:phosphate alpha-D-ribosyltransferase, EC 2.4.2.1, 2.4.2.15
   guanine + alpha-D-ribose 1-phosphate(2-) <-> guanosine + phosphate  (intracellular)
   Genes: HFMG06CAA_4585

34. Deoxyguanosine:orthophosphate ribosyltransferase, EC 2.4.2.1, 2.4.2.4
   guanine + 2-deoxy-alpha-D-ribose 1-phosphate(2-) <-> 2'-deoxyguanosine + phosphate  (intracellular)
   Genes: HFMG06CAA_4585

35. ATP:GTP 3'-diphosphotransferase, EC 2.7.6.5
   H(+) + AMP + guanosine 3'-diphosphate 5'-triphosphate <-> ATP + GTP  (intracellular)
   Genes: HFMG06CAA_1438

36. ATP:ADP phosphatransferase, EC 2.4.2.12, 2.7.4.6, 3.6.4.10
   ATP + ADP <-> ATP + ADP  (intracellular)
   Genes: HFMG06CAA_3711